Organism: Vibrio parahaemolyticus RIMD 2210633
Category: Metabolite Pathway / Metabolic
Propagated by homology from SMP0000993

Summary:
The pathway starts with a 3-phosphoglyceric acid interacting with an NAD driven D-3-phosphoglycerate dehydrogenase / α-ketoglutarate reductase resulting in an NADH, a hydrogen ion and a phosphohydroxypyruvic acid. This compound then interacts with an L-glutamic acid through a 3-phosphoserine aminotransferase / phosphohydroxythreonine aminotransferase resulting in a oxoglutaric acid and a DL-D-phosphoserine. The latter compound then interacts with a water molecule through a phosphoserine phosphatase resulting in a phosphate and an L-serine. The L-serine interacts with an acetyl-coa through a serine acetyltransferase resulting in a release of a Coenzyme A and a O-Acetylserine. The O-acetylserine then interacts with a hydrogen sulfide through a O-acetylserine sulfhydrylase A resulting in an acetic acid, a hydrogen ion and an L-cysteine

Pathway: Secondary Metabolites: Cysteine Biosynthesis from Serine (SMP0454291)